# Tyrosine metabolism - Acetobacter pasteurianus 386B
KEGG pathway apk00350
Organism: Acetobacter pasteurianus 386B (Prokaryotes > Bacteria > Alphaproteobacteria > Acetobacter)
Genes are placed on KEGG's reference pathway by orthology. The organism may not use every step.
Class: Metabolism > Amino acid metabolism

Reactions:
L-Tyrosine <=> 3-(4-Hydroxyphenyl)pyruvate. L-Tyrosine + 2-Oxoglutarate <=> 3-(4-Hydroxyphenyl)pyruvate + L-Glutamate (R00734, EC 2.6.1.1, 2.6.1.9). Catalysed by aspartate aminotransferase: aatA (APA386B_861), aatA (APA386B_862), aatA (APA386B_942); histidinol-phosphate aminotransferase: hisC (APA386B_1150).
3,4-Dihydroxy-L-phenylalanine => Dopamine. 3,4-Dihydroxy-L-phenylalanine <=> Dopamine + CO2 (R02080, EC 4.1.1.28). Catalysed by aromatic-L-amino-acid/L-tryptophan decarboxylase: APA386B_2630.
3,4-Dihydroxyphenylacetaldehyde => 3,4-Dihydroxyphenylacetate. 3,4-Dihydroxyphenylacetaldehyde + NAD+ + H2O <=> 3,4-Dihydroxyphenylacetate + NADH + H+ (R03300, EC 1.2.1.39). Catalysed by phenylacetaldehyde dehydrogenase: feaB (APA386B_1069).
L-Tyrosine => Tyramine. L-Tyrosine <=> Tyramine + CO2 (R00736, EC 4.1.1.28). Catalysed by aromatic-L-amino-acid/L-tryptophan decarboxylase: APA386B_2630.
Tyramine => 4-Hydroxyphenylacetaldehyde. Tyramine + H2O + Oxygen <=> 4-Hydroxyphenylacetaldehyde + Ammonia + Hydrogen peroxide (R02382, EC 1.4.3.21). Catalysed by primary-amine oxidase: tynA (APA386B_241).
4-Hydroxyphenylacetaldehyde <=> 4-Hydroxyphenylacetate. 4-Hydroxyphenylacetaldehyde + NAD+ + H2O <=> 4-Hydroxyphenylacetate + NADH + H+ (R02695, EC 1.2.1.39). Catalysed by phenylacetaldehyde dehydrogenase: feaB.
2,4-Dihydroxyhept-2-enedioate => Succinate semialdehyde. Succinate semialdehyde + Pyruvate <=> 2,4-Dihydroxyhept-2-enedioate (R01647, EC 4.1.2.52). Catalysed by 4-hydroxy-2-oxoheptanedioate aldolase: hpcH (APA386B_206).
Succinate semialdehyde => Succinate. Succinate semialdehyde + NAD+ + H2O <=> Succinate + NADH + H+ (R00713, EC 1.2.1.16). Catalysed by succinate-semialdehyde dehydrogenase / glutarate-semialdehyde dehydrogenase: APA386B_151, attK (APA386B_921), gabD (APA386B_1506), APA386B_1099.
Succinate semialdehyde => Succinate. Succinate semialdehyde + NADP+ + H2O <=> Succinate + NADPH + H+ (R00714, EC 1.2.1.16, 1.2.1.79). Catalysed by succinate-semialdehyde dehydrogenase / glutarate-semialdehyde dehydrogenase: APA386B_151, attK, gabD, APA386B_1099.
Dopamine => 3,4-Dihydroxyphenylacetaldehyde. Dopamine + H2O + Oxygen <=> 3,4-Dihydroxyphenylacetaldehyde + Ammonia + Hydrogen peroxide (R04300, EC 1.4.3.21). Catalysed by primary-amine oxidase: tynA.
3,4-Dihydroxyphenylethyleneglycol <=> 3,4-Dihydroxymandelaldehyde. 3,4-Dihydroxyphenylethyleneglycol + NAD+ <=> 3,4-Dihydroxymandelaldehyde + NADH + H+ (R04880, EC 1.1.1.1). Catalysed by S-(hydroxymethyl)glutathione dehydrogenase / alcohol dehydrogenase: adhC (APA386B_105), adhC (APA386B_1P92); alcohol dehydrogenase, propanol-preferring: adh (APA386B_1507), adh (APA386B_2362).
